AGORA2 Bacillus pumilus ATCC 7061: Pyrimidine catabolism
Organism: Bacillus pumilus ATCC 7061
18 reactions and 14 genes.

1. dCTP aminohydrolase (dUMP-forming)
   dCTP + 2 H2O -> dUMP + Ammonium + Diphosphate  (cytosol)
   Genes: g.2139.peg.2509 or g.2139.peg.3585

2. 5-Nucleotidase (dUMP), EC 3.1.3.5, 3.1.3.89
   dUMP + H2O -> Deoxyuridine + phosphate  (cytosol)
   Genes: g.2139.peg.3362 or g.2139.peg.915

3. NAD dependent dihydoorotic acid dehydrogenase
   (S)-dihydroorotate + NAD+ -> H+ + NADH + Orotate  (cytosol)
   Genes: 536229.4.365_11.peg or 536229.4.366_10.peg

4. Dihydropyrimidinase (5, 6-Dihydrouracil), EC 3.5.2.2
   5,6-dihydrouracil + H2O -> N-carbamoyl-beta-alaninate + H+  (cytosol)
   Genes: g.2139.peg.463

5. DUTP Diphosphatase, EC 3.6.1.-, 3.6.1.23, 3.6.1.9
   dUTP + H2O -> dUMP + H+ + Diphosphate  (cytosol)
   Genes: g.2139.peg.309 or g.2139.peg.103

6. 5-Nucleotidase (UMP), EC 3.1.3.5
   H2O + UMP -> phosphate + Uridine  (cytosol)
   Genes: g.2139.peg.915 or g.2139.peg.3362

7. Pyrimidine-Nucleoside Phosphorylase (Uracil), EC 2.4.2.2, 2.4.2.3
   phosphate + Uridine <-> alpha-D-Ribose 1-phosphate + uracil  (cytosol)
   Genes: g.2139.peg.1209

8. pyrimidine nucleoside phosphorylase cytosine, EC 2.4.2.2
   cytosine + alpha-D-Ribose 1-phosphate <-> Cytidine + phosphate  (cytosol)
   Genes: g.2139.peg.1209

9. Cytidine Deaminase, EC 3.5.4.5
   Cytidine + H2O + H+ -> Ammonium + Uridine  (cytosol)
   Genes: (g.2139.peg.2509 or g.2139.peg.3585) or g.2139.peg.1716

10. 5-Nucleotidase (CMP), EC 3.1.3.5, 3.1.3.91
   CMP + H2O -> Cytidine + phosphate  (cytosol)
   Genes: g.2139.peg.915 or g.2139.peg.3362

11. 5-Nucleotidase (dTMP), EC 3.1.3.35, 3.1.3.5, 3.1.3.89
   dTMP + H2O -> phosphate + Thymidine  (cytosol)
   Genes: g.2139.peg.3362 or g.2139.peg.915

12. 5, 6-Dihydrouracil:NAD+ Oxidoreductase, EC 1.3.1.1
   5,6-dihydrouracil + NAD+ -> H+ + NADH + uracil  (cytosol)
   Genes: g.2139.peg.1259

13. 5, 6-Dihydrothymine:NAD+ Oxidoreductase, EC 1.3.1.1
   H+ + NADH + Thymine -> 5,6-dihydrothymine + NAD+  (cytosol)
   Genes: g.2139.peg.1259

14. Dihydropyrimidinase (Dihydrothymine), EC 3.5.2.2
   5,6-dihydrothymine + H2O -> 3-Ureidoisobutyrate + H+  (cytosol)
   Genes: g.2139.peg.463

15. dCMP deaminase irreversible
   dCMP + H2O + H+ -> dUMP + Ammonium  (cytosol)
   Genes: g.2139.peg.2628

16. Deoxycytidine Deaminase, EC 3.5.4.5
   Deoxycytidine + H2O + H+ -> Deoxyuridine + Ammonium  (cytosol)
   Genes: (g.2139.peg.3585 or g.2139.peg.2509) or g.2139.peg.1716

17. 5-Nucleotidase (dCMP), EC 3.1.3.5, 3.1.3.89
   dCMP + H2O -> Deoxycytidine + phosphate  (cytosol)
   Genes: g.2139.peg.3362 or g.2139.peg.915

18. ATP:Deoxycitidine 5-Phosphotransferase, EC 2.7.1.74
   ATP + Deoxycytidine -> ADP + dCMP + H+  (cytosol)
   Genes: g.2139.peg.3988